modelKMX_hLF (edkerk/pcSecYeastSpecies): Reactions with no subsystem (part 90 of 113)
Organism: an organism or community that the file does not name
17128 reactions and 738 genes.

- 901 ATP + 1802 H2O + 901 GTP + 24 Val-tRNA(Val) + 21 Ile-tRNA(Ile) + 57 Leu-tRNA(Leu) + 6 Trp-tRNA(Trp) + 11 Met-tRNA(Met) + 5 Cys-tRNA(Cys) + 4 His-tRNA(His) + 12 Tyr-tRNA(Tyr) + 34 Ala-tRNA(Ala) + 29 Asn-tRNA(Asn) + 27 Gln-tRNA(Gln) + 14 Gly-tRNA(Gly) + 34 Lys-tRNA(Lys) + 16 Phe-tRNA(Phe) + 15 Pro-tRNA(Pro) + 41 Ser-tRNA(Ser) + 33 Thr-tRNA(Thr) + 18 Asp-tRNA(Asp) + 11 s_0428 + 38 s_0748 => 1802 H+ + 901 ADP + 1802 phosphate + 901 GDP + 24 tRNA(Val), cytoplasmic + 21 tRNA(Ile), cytoplasmic + 57 tRNA(Leu), cytoplasmic + 6 tRNA(Trp), cytoplasmic + 11 tRNA(Met), cytoplasmic + 5 tRNA(Cys), cytoplasmic + 4 tRNA(His), cytoplasmic + 12 tRNA(Tyr), cytoplasmic + 34 tRNA(Ala), cytoplasmic + 29 tRNA(Asn), cytoplasmic + 27 tRNA(Gln), cytoplasmic + 14 tRNA(Gly), cytoplasmic + 34 tRNA(Lys), cytoplasmic + 16 tRNA(Phe), cytoplasmic + 15 tRNA(Pro), cytoplasmic + 41 tRNA(Ser), cytoplasmic + 33 tRNA(Thr), cytoplasmic + 18 tRNA(Asp), cytoplasmic + KLMA 60104 peptide + 11 s_1583 + 38 s_1591 in the cytoplasm. r_KLMA_60104_peptide_translation, no gene assigned.
- 837 ATP + 1674 H2O + 837 GTP + 28 Val-tRNA(Val) + 38 Ile-tRNA(Ile) + 55 Leu-tRNA(Leu) + 20 Trp-tRNA(Trp) + 6 Met-tRNA(Met) + 6 Cys-tRNA(Cys) + 8 His-tRNA(His) + 27 Tyr-tRNA(Tyr) + 22 Ala-tRNA(Ala) + 18 Asn-tRNA(Asn) + 15 Gln-tRNA(Gln) + 15 Gly-tRNA(Gly) + 18 Lys-tRNA(Lys) + 37 Phe-tRNA(Phe) + 20 Pro-tRNA(Pro) + 32 Ser-tRNA(Ser) + 25 Thr-tRNA(Thr) + 10 Asp-tRNA(Asp) + 10 s_0428 + 8 s_0748 => 1674 H+ + 837 ADP + 1674 phosphate + 837 GDP + 28 tRNA(Val), cytoplasmic + 38 tRNA(Ile), cytoplasmic + 55 tRNA(Leu), cytoplasmic + 20 tRNA(Trp), cytoplasmic + 6 tRNA(Met), cytoplasmic + 6 tRNA(Cys), cytoplasmic + 8 tRNA(His), cytoplasmic + 27 tRNA(Tyr), cytoplasmic + 22 tRNA(Ala), cytoplasmic + 18 tRNA(Asn), cytoplasmic + 15 tRNA(Gln), cytoplasmic + 15 tRNA(Gly), cytoplasmic + 18 tRNA(Lys), cytoplasmic + 37 tRNA(Phe), cytoplasmic + 20 tRNA(Pro), cytoplasmic + 32 tRNA(Ser), cytoplasmic + 25 tRNA(Thr), cytoplasmic + 10 tRNA(Asp), cytoplasmic + KLMA 60113 peptide + 10 s_1583 + 8 s_1591 in the cytoplasm. r_KLMA_60113_peptide_translation, no gene assigned.
- 845 ATP + 1690 H2O + 845 GTP + 29 Val-tRNA(Val) + 22 Ile-tRNA(Ile) + 51 Leu-tRNA(Leu) + Trp-tRNA(Trp) + 9 Met-tRNA(Met) + 4 Cys-tRNA(Cys) + 11 His-tRNA(His) + 12 Tyr-tRNA(Tyr) + 35 Ala-tRNA(Ala) + 22 Asn-tRNA(Asn) + 12 Gln-tRNA(Gln) + 24 Gly-tRNA(Gly) + 28 Lys-tRNA(Lys) + 14 Phe-tRNA(Phe) + 27 Pro-tRNA(Pro) + 30 Ser-tRNA(Ser) + 16 Thr-tRNA(Thr) + 25 Asp-tRNA(Asp) + 23 s_0428 + 27 s_0748 => 1690 H+ + 845 ADP + 1690 phosphate + 845 GDP + 29 tRNA(Val), cytoplasmic + 22 tRNA(Ile), cytoplasmic + 51 tRNA(Leu), cytoplasmic + tRNA(Trp), cytoplasmic + 9 tRNA(Met), cytoplasmic + 4 tRNA(Cys), cytoplasmic + 11 tRNA(His), cytoplasmic + 12 tRNA(Tyr), cytoplasmic + 35 tRNA(Ala), cytoplasmic + 22 tRNA(Asn), cytoplasmic + 12 tRNA(Gln), cytoplasmic + 24 tRNA(Gly), cytoplasmic + 28 tRNA(Lys), cytoplasmic + 14 tRNA(Phe), cytoplasmic + 27 tRNA(Pro), cytoplasmic + 30 tRNA(Ser), cytoplasmic + 16 tRNA(Thr), cytoplasmic + 25 tRNA(Asp), cytoplasmic + KLMA 60114 peptide + 23 s_1583 + 27 s_1591 in the cytoplasm. r_KLMA_60114_peptide_translation, no gene assigned.
- 999 ATP + 1998 H2O + 999 GTP + 43 Val-tRNA(Val) + 26 Ile-tRNA(Ile) + 37 Leu-tRNA(Leu) + 4 Trp-tRNA(Trp) + 12 Met-tRNA(Met) + 10 Cys-tRNA(Cys) + 5 His-tRNA(His) + 15 Tyr-tRNA(Tyr) + 58 Ala-tRNA(Ala) + 21 Asn-tRNA(Asn) + 14 Gln-tRNA(Gln) + 39 Gly-tRNA(Gly) + 32 Lys-tRNA(Lys) + 22 Phe-tRNA(Phe) + 23 Pro-tRNA(Pro) + 24 Ser-tRNA(Ser) + 41 Thr-tRNA(Thr) + 20 Asp-tRNA(Asp) + 18 s_0428 + 35 s_0748 => 1998 H+ + 999 ADP + 1998 phosphate + 999 GDP + 43 tRNA(Val), cytoplasmic + 26 tRNA(Ile), cytoplasmic + 37 tRNA(Leu), cytoplasmic + 4 tRNA(Trp), cytoplasmic + 12 tRNA(Met), cytoplasmic + 10 tRNA(Cys), cytoplasmic + 5 tRNA(His), cytoplasmic + 15 tRNA(Tyr), cytoplasmic + 58 tRNA(Ala), cytoplasmic + 21 tRNA(Asn), cytoplasmic + 14 tRNA(Gln), cytoplasmic + 39 tRNA(Gly), cytoplasmic + 32 tRNA(Lys), cytoplasmic + 22 tRNA(Phe), cytoplasmic + 23 tRNA(Pro), cytoplasmic + 24 tRNA(Ser), cytoplasmic + 41 tRNA(Thr), cytoplasmic + 20 tRNA(Asp), cytoplasmic + KLMA 60125 peptide + 18 s_1583 + 35 s_1591 in the cytoplasm. r_KLMA_60125_peptide_translation, no gene assigned.
- 445 ATP + 890 H2O + 445 GTP + 21 Val-tRNA(Val) + 13 Ile-tRNA(Ile) + 22 Leu-tRNA(Leu) + 4 Trp-tRNA(Trp) + 4 Met-tRNA(Met) + 4 Cys-tRNA(Cys) + 7 His-tRNA(His) + 2 Tyr-tRNA(Tyr) + 20 Ala-tRNA(Ala) + 12 Asn-tRNA(Asn) + 19 Gln-tRNA(Gln) + 21 Gly-tRNA(Gly) + 8 Lys-tRNA(Lys) + 6 Phe-tRNA(Phe) + 8 Pro-tRNA(Pro) + 10 Ser-tRNA(Ser) + 12 Thr-tRNA(Thr) + 12 Asp-tRNA(Asp) + 9 s_0428 + 8 s_0748 => 890 H+ + 445 ADP + 890 phosphate + 445 GDP + 21 tRNA(Val), cytoplasmic + 13 tRNA(Ile), cytoplasmic + 22 tRNA(Leu), cytoplasmic + 4 tRNA(Trp), cytoplasmic + 4 tRNA(Met), cytoplasmic + 4 tRNA(Cys), cytoplasmic + 7 tRNA(His), cytoplasmic + 2 tRNA(Tyr), cytoplasmic + 20 tRNA(Ala), cytoplasmic + 12 tRNA(Asn), cytoplasmic + 19 tRNA(Gln), cytoplasmic + 21 tRNA(Gly), cytoplasmic + 8 tRNA(Lys), cytoplasmic + 6 tRNA(Phe), cytoplasmic + 8 tRNA(Pro), cytoplasmic + 10 tRNA(Ser), cytoplasmic + 12 tRNA(Thr), cytoplasmic + 12 tRNA(Asp), cytoplasmic + KLMA 60130 peptide + 9 s_1583 + 8 s_1591 in the cytoplasm. r_KLMA_60130_peptide_translation, no gene assigned.
- 577 ATP + 1154 H2O + 577 GTP + 19 Val-tRNA(Val) + 22 Ile-tRNA(Ile) + 20 Leu-tRNA(Leu) + 6 Trp-tRNA(Trp) + 4 Met-tRNA(Met) + 2 Cys-tRNA(Cys) + 7 His-tRNA(His) + 9 Tyr-tRNA(Tyr) + 25 Ala-tRNA(Ala) + 16 Asn-tRNA(Asn) + 7 Gln-tRNA(Gln) + 16 Gly-tRNA(Gly) + 28 Lys-tRNA(Lys) + 11 Phe-tRNA(Phe) + 18 Pro-tRNA(Pro) + 10 Ser-tRNA(Ser) + 16 Thr-tRNA(Thr) + 22 Asp-tRNA(Asp) + 7 s_0428 + 23 s_0748 => 1154 H+ + 577 ADP + 1154 phosphate + 577 GDP + 19 tRNA(Val), cytoplasmic + 22 tRNA(Ile), cytoplasmic + 20 tRNA(Leu), cytoplasmic + 6 tRNA(Trp), cytoplasmic + 4 tRNA(Met), cytoplasmic + 2 tRNA(Cys), cytoplasmic + 7 tRNA(His), cytoplasmic + 9 tRNA(Tyr), cytoplasmic + 25 tRNA(Ala), cytoplasmic + 16 tRNA(Asn), cytoplasmic + 7 tRNA(Gln), cytoplasmic + 16 tRNA(Gly), cytoplasmic + 28 tRNA(Lys), cytoplasmic + 11 tRNA(Phe), cytoplasmic + 18 tRNA(Pro), cytoplasmic + 10 tRNA(Ser), cytoplasmic + 16 tRNA(Thr), cytoplasmic + 22 tRNA(Asp), cytoplasmic + KLMA 60131 peptide + 7 s_1583 + 23 s_1591 in the cytoplasm. r_KLMA_60131_peptide_translation, no gene assigned.
- 1069 ATP + 2138 H2O + 1069 GTP + 40 Val-tRNA(Val) + 30 Ile-tRNA(Ile) + 36 Leu-tRNA(Leu) + 6 Trp-tRNA(Trp) + 16 Met-tRNA(Met) + 4 Cys-tRNA(Cys) + 17 His-tRNA(His) + 9 Tyr-tRNA(Tyr) + 27 Ala-tRNA(Ala) + 25 Asn-tRNA(Asn) + 9 Gln-tRNA(Gln) + 33 Gly-tRNA(Gly) + 37 Lys-tRNA(Lys) + 11 Phe-tRNA(Phe) + 28 Pro-tRNA(Pro) + 47 Ser-tRNA(Ser) + 31 Thr-tRNA(Thr) + 71 Asp-tRNA(Asp) + 20 s_0428 + 37 s_0748 => 2138 H+ + 1069 ADP + 2138 phosphate + 1069 GDP + 40 tRNA(Val), cytoplasmic + 30 tRNA(Ile), cytoplasmic + 36 tRNA(Leu), cytoplasmic + 6 tRNA(Trp), cytoplasmic + 16 tRNA(Met), cytoplasmic + 4 tRNA(Cys), cytoplasmic + 17 tRNA(His), cytoplasmic + 9 tRNA(Tyr), cytoplasmic + 27 tRNA(Ala), cytoplasmic + 25 tRNA(Asn), cytoplasmic + 9 tRNA(Gln), cytoplasmic + 33 tRNA(Gly), cytoplasmic + 37 tRNA(Lys), cytoplasmic + 11 tRNA(Phe), cytoplasmic + 28 tRNA(Pro), cytoplasmic + 47 tRNA(Ser), cytoplasmic + 31 tRNA(Thr), cytoplasmic + 71 tRNA(Asp), cytoplasmic + KLMA 60162 peptide + 20 s_1583 + 37 s_1591 in the cytoplasm. r_KLMA_60162_peptide_translation, no gene assigned.
- 541 ATP + 1082 H2O + 541 GTP + 18 Val-tRNA(Val) + 16 Ile-tRNA(Ile) + 13 Leu-tRNA(Leu) + 8 Trp-tRNA(Trp) + 5 Met-tRNA(Met) + 6 Cys-tRNA(Cys) + 4 His-tRNA(His) + 6 Tyr-tRNA(Tyr) + 24 Ala-tRNA(Ala) + 15 Asn-tRNA(Asn) + 14 Gln-tRNA(Gln) + 16 Gly-tRNA(Gly) + 23 Lys-tRNA(Lys) + 8 Phe-tRNA(Phe) + 19 Pro-tRNA(Pro) + 18 Ser-tRNA(Ser) + 11 Thr-tRNA(Thr) + 20 Asp-tRNA(Asp) + 11 s_0428 + 15 s_0748 => 1082 H+ + 541 ADP + 1082 phosphate + 541 GDP + 18 tRNA(Val), cytoplasmic + 16 tRNA(Ile), cytoplasmic + 13 tRNA(Leu), cytoplasmic + 8 tRNA(Trp), cytoplasmic + 5 tRNA(Met), cytoplasmic + 6 tRNA(Cys), cytoplasmic + 4 tRNA(His), cytoplasmic + 6 tRNA(Tyr), cytoplasmic + 24 tRNA(Ala), cytoplasmic + 15 tRNA(Asn), cytoplasmic + 14 tRNA(Gln), cytoplasmic + 16 tRNA(Gly), cytoplasmic + 23 tRNA(Lys), cytoplasmic + 8 tRNA(Phe), cytoplasmic + 19 tRNA(Pro), cytoplasmic + 18 tRNA(Ser), cytoplasmic + 11 tRNA(Thr), cytoplasmic + 20 tRNA(Asp), cytoplasmic + KLMA 60164 peptide + 11 s_1583 + 15 s_1591 in the cytoplasm. r_KLMA_60164_peptide_translation, no gene assigned.
- 679 ATP + 1358 H2O + 679 GTP + 32 Val-tRNA(Val) + 20 Ile-tRNA(Ile) + 33 Leu-tRNA(Leu) + 5 Met-tRNA(Met) + Cys-tRNA(Cys) + 7 His-tRNA(His) + 4 Tyr-tRNA(Tyr) + 28 Ala-tRNA(Ala) + 16 Asn-tRNA(Asn) + 11 Gln-tRNA(Gln) + 31 Gly-tRNA(Gly) + 24 Lys-tRNA(Lys) + 13 Phe-tRNA(Phe) + 17 Pro-tRNA(Pro) + 22 Ser-tRNA(Ser) + 25 Thr-tRNA(Thr) + 16 Asp-tRNA(Asp) + 13 s_0428 + 21 s_0748 => 1358 H+ + 679 ADP + 1358 phosphate + 679 GDP + 32 tRNA(Val), cytoplasmic + 20 tRNA(Ile), cytoplasmic + 33 tRNA(Leu), cytoplasmic + 5 tRNA(Met), cytoplasmic + tRNA(Cys), cytoplasmic + 7 tRNA(His), cytoplasmic + 4 tRNA(Tyr), cytoplasmic + 28 tRNA(Ala), cytoplasmic + 16 tRNA(Asn), cytoplasmic + 11 tRNA(Gln), cytoplasmic + 31 tRNA(Gly), cytoplasmic + 24 tRNA(Lys), cytoplasmic + 13 tRNA(Phe), cytoplasmic + 17 tRNA(Pro), cytoplasmic + 22 tRNA(Ser), cytoplasmic + 25 tRNA(Thr), cytoplasmic + 16 tRNA(Asp), cytoplasmic + KLMA 60167 peptide + 13 s_1583 + 21 s_1591 in the cytoplasm. r_KLMA_60167_peptide_translation, no gene assigned.
- 783 ATP + 1566 H2O + 783 GTP + 25 Val-tRNA(Val) + 16 Ile-tRNA(Ile) + 34 Leu-tRNA(Leu) + 4 Trp-tRNA(Trp) + 2 Met-tRNA(Met) + Cys-tRNA(Cys) + 20 His-tRNA(His) + 17 Tyr-tRNA(Tyr) + 26 Ala-tRNA(Ala) + 8 Asn-tRNA(Asn) + 17 Gln-tRNA(Gln) + 23 Gly-tRNA(Gly) + 22 Lys-tRNA(Lys) + 21 Phe-tRNA(Phe) + 30 Pro-tRNA(Pro) + 25 Ser-tRNA(Ser) + 20 Thr-tRNA(Thr) + 29 Asp-tRNA(Asp) + 26 s_0428 + 25 s_0748 => 1566 H+ + 783 ADP + 1566 phosphate + 783 GDP + 25 tRNA(Val), cytoplasmic + 16 tRNA(Ile), cytoplasmic + 34 tRNA(Leu), cytoplasmic + 4 tRNA(Trp), cytoplasmic + 2 tRNA(Met), cytoplasmic + tRNA(Cys), cytoplasmic + 20 tRNA(His), cytoplasmic + 17 tRNA(Tyr), cytoplasmic + 26 tRNA(Ala), cytoplasmic + 8 tRNA(Asn), cytoplasmic + 17 tRNA(Gln), cytoplasmic + 23 tRNA(Gly), cytoplasmic + 22 tRNA(Lys), cytoplasmic + 21 tRNA(Phe), cytoplasmic + 30 tRNA(Pro), cytoplasmic + 25 tRNA(Ser), cytoplasmic + 20 tRNA(Thr), cytoplasmic + 29 tRNA(Asp), cytoplasmic + KLMA 60176 peptide + 26 s_1583 + 25 s_1591 in the cytoplasm. r_KLMA_60176_peptide_translation, no gene assigned.
- 1229 ATP + 2458 H2O + 1229 GTP + 38 Val-tRNA(Val) + 45 Ile-tRNA(Ile) + 58 Leu-tRNA(Leu) + 9 Trp-tRNA(Trp) + 16 Met-tRNA(Met) + 9 Cys-tRNA(Cys) + 7 His-tRNA(His) + 15 Tyr-tRNA(Tyr) + 49 Ala-tRNA(Ala) + 25 Asn-tRNA(Asn) + 24 Gln-tRNA(Gln) + 50 Gly-tRNA(Gly) + 27 Lys-tRNA(Lys) + 41 Phe-tRNA(Phe) + 22 Pro-tRNA(Pro) + 54 Ser-tRNA(Ser) + 37 Thr-tRNA(Thr) + 28 Asp-tRNA(Asp) + 25 s_0428 + 35 s_0748 => 2458 H+ + 1229 ADP + 2458 phosphate + 1229 GDP + 38 tRNA(Val), cytoplasmic + 45 tRNA(Ile), cytoplasmic + 58 tRNA(Leu), cytoplasmic + 9 tRNA(Trp), cytoplasmic + 16 tRNA(Met), cytoplasmic + 9 tRNA(Cys), cytoplasmic + 7 tRNA(His), cytoplasmic + 15 tRNA(Tyr), cytoplasmic + 49 tRNA(Ala), cytoplasmic + 25 tRNA(Asn), cytoplasmic + 24 tRNA(Gln), cytoplasmic + 50 tRNA(Gly), cytoplasmic + 27 tRNA(Lys), cytoplasmic + 41 tRNA(Phe), cytoplasmic + 22 tRNA(Pro), cytoplasmic + 54 tRNA(Ser), cytoplasmic + 37 tRNA(Thr), cytoplasmic + 28 tRNA(Asp), cytoplasmic + KLMA 60180 peptide + 25 s_1583 + 35 s_1591 in the cytoplasm. r_KLMA_60180_peptide_translation, no gene assigned.
- 891 ATP + 1782 H2O + 891 GTP + 40 Val-tRNA(Val) + 28 Ile-tRNA(Ile) + 40 Leu-tRNA(Leu) + 3 Trp-tRNA(Trp) + 10 Met-tRNA(Met) + 7 Cys-tRNA(Cys) + 5 His-tRNA(His) + 8 Tyr-tRNA(Tyr) + 46 Ala-tRNA(Ala) + 25 Asn-tRNA(Asn) + 17 Gln-tRNA(Gln) + 32 Gly-tRNA(Gly) + 31 Lys-tRNA(Lys) + 17 Phe-tRNA(Phe) + 13 Pro-tRNA(Pro) + 31 Ser-tRNA(Ser) + 29 Thr-tRNA(Thr) + 32 Asp-tRNA(Asp) + 12 s_0428 + 19 s_0748 => 1782 H+ + 891 ADP + 1782 phosphate + 891 GDP + 40 tRNA(Val), cytoplasmic + 28 tRNA(Ile), cytoplasmic + 40 tRNA(Leu), cytoplasmic + 3 tRNA(Trp), cytoplasmic + 10 tRNA(Met), cytoplasmic + 7 tRNA(Cys), cytoplasmic + 5 tRNA(His), cytoplasmic + 8 tRNA(Tyr), cytoplasmic + 46 tRNA(Ala), cytoplasmic + 25 tRNA(Asn), cytoplasmic + 17 tRNA(Gln), cytoplasmic + 32 tRNA(Gly), cytoplasmic + 31 tRNA(Lys), cytoplasmic + 17 tRNA(Phe), cytoplasmic + 13 tRNA(Pro), cytoplasmic + 31 tRNA(Ser), cytoplasmic + 29 tRNA(Thr), cytoplasmic + 32 tRNA(Asp), cytoplasmic + KLMA 60181 peptide + 12 s_1583 + 19 s_1591 in the cytoplasm. r_KLMA_60181_peptide_translation, no gene assigned.
- 1253 ATP + 2506 H2O + 1253 GTP + 61 Val-tRNA(Val) + 30 Ile-tRNA(Ile) + 46 Leu-tRNA(Leu) + 10 Trp-tRNA(Trp) + 21 Met-tRNA(Met) + 5 Cys-tRNA(Cys) + 21 His-tRNA(His) + 28 Tyr-tRNA(Tyr) + 27 Ala-tRNA(Ala) + 47 Asn-tRNA(Asn) + 19 Gln-tRNA(Gln) + 41 Gly-tRNA(Gly) + 39 Lys-tRNA(Lys) + 30 Phe-tRNA(Phe) + 31 Pro-tRNA(Pro) + 24 Ser-tRNA(Ser) + 46 Thr-tRNA(Thr) + 52 Asp-tRNA(Asp) + 11 s_0428 + 37 s_0748 => 2506 H+ + 1253 ADP + 2506 phosphate + 1253 GDP + 61 tRNA(Val), cytoplasmic + 30 tRNA(Ile), cytoplasmic + 46 tRNA(Leu), cytoplasmic + 10 tRNA(Trp), cytoplasmic + 21 tRNA(Met), cytoplasmic + 5 tRNA(Cys), cytoplasmic + 21 tRNA(His), cytoplasmic + 28 tRNA(Tyr), cytoplasmic + 27 tRNA(Ala), cytoplasmic + 47 tRNA(Asn), cytoplasmic + 19 tRNA(Gln), cytoplasmic + 41 tRNA(Gly), cytoplasmic + 39 tRNA(Lys), cytoplasmic + 30 tRNA(Phe), cytoplasmic + 31 tRNA(Pro), cytoplasmic + 24 tRNA(Ser), cytoplasmic + 46 tRNA(Thr), cytoplasmic + 52 tRNA(Asp), cytoplasmic + KLMA 60187 peptide + 11 s_1583 + 37 s_1591 in the cytoplasm. r_KLMA_60187_peptide_translation, no gene assigned.
- 1743 ATP + 3486 H2O + 1743 GTP + 63 Val-tRNA(Val) + 61 Ile-tRNA(Ile) + 97 Leu-tRNA(Leu) + 14 Trp-tRNA(Trp) + 32 Met-tRNA(Met) + 8 Cys-tRNA(Cys) + 23 His-tRNA(His) + 30 Tyr-tRNA(Tyr) + 49 Ala-tRNA(Ala) + 42 Asn-tRNA(Asn) + 30 Gln-tRNA(Gln) + 50 Gly-tRNA(Gly) + 40 Lys-tRNA(Lys) + 51 Phe-tRNA(Phe) + 25 Pro-tRNA(Pro) + 73 Ser-tRNA(Ser) + 38 Thr-tRNA(Thr) + 46 Asp-tRNA(Asp) + 37 s_0428 + 62 s_0748 => 3486 H+ + 1743 ADP + 3486 phosphate + 1743 GDP + 63 tRNA(Val), cytoplasmic + 61 tRNA(Ile), cytoplasmic + 97 tRNA(Leu), cytoplasmic + 14 tRNA(Trp), cytoplasmic + 32 tRNA(Met), cytoplasmic + 8 tRNA(Cys), cytoplasmic + 23 tRNA(His), cytoplasmic + 30 tRNA(Tyr), cytoplasmic + 49 tRNA(Ala), cytoplasmic + 42 tRNA(Asn), cytoplasmic + 30 tRNA(Gln), cytoplasmic + 50 tRNA(Gly), cytoplasmic + 40 tRNA(Lys), cytoplasmic + 51 tRNA(Phe), cytoplasmic + 25 tRNA(Pro), cytoplasmic + 73 tRNA(Ser), cytoplasmic + 38 tRNA(Thr), cytoplasmic + 46 tRNA(Asp), cytoplasmic + KLMA 60192 peptide + 37 s_1583 + 62 s_1591 in the cytoplasm. r_KLMA_60192_peptide_translation, no gene assigned.
- 143 ATP + 286 H2O + 143 GTP + 8 Val-tRNA(Val) + 8 Ile-tRNA(Ile) + 6 Leu-tRNA(Leu) + 2 Met-tRNA(Met) + Cys-tRNA(Cys) + His-tRNA(His) + 3 Tyr-tRNA(Tyr) + 6 Ala-tRNA(Ala) + 2 Asn-tRNA(Asn) + 5 Gln-tRNA(Gln) + 5 Gly-tRNA(Gly) + 10 Lys-tRNA(Lys) + 4 Phe-tRNA(Phe) + 3 Pro-tRNA(Pro) + Thr-tRNA(Thr) + Asp-tRNA(Asp) + s_0428 + 4 s_0748 => 286 H+ + 143 ADP + 286 phosphate + 143 GDP + 8 tRNA(Val), cytoplasmic + 8 tRNA(Ile), cytoplasmic + 6 tRNA(Leu), cytoplasmic + 2 tRNA(Met), cytoplasmic + tRNA(Cys), cytoplasmic + tRNA(His), cytoplasmic + 3 tRNA(Tyr), cytoplasmic + 6 tRNA(Ala), cytoplasmic + 2 tRNA(Asn), cytoplasmic + 5 tRNA(Gln), cytoplasmic + 5 tRNA(Gly), cytoplasmic + 10 tRNA(Lys), cytoplasmic + 4 tRNA(Phe), cytoplasmic + 3 tRNA(Pro), cytoplasmic + tRNA(Thr), cytoplasmic + tRNA(Asp), cytoplasmic + KLMA 60198 peptide + s_1583 + 4 s_1591 in the cytoplasm. r_KLMA_60198_peptide_translation, no gene assigned.
- 293 ATP + 586 H2O + 293 GTP + 10 Val-tRNA(Val) + 7 Ile-tRNA(Ile) + 13 Leu-tRNA(Leu) + 2 Trp-tRNA(Trp) + 3 Met-tRNA(Met) + 2 Cys-tRNA(Cys) + 4 His-tRNA(His) + 7 Tyr-tRNA(Tyr) + 8 Ala-tRNA(Ala) + 7 Asn-tRNA(Asn) + 3 Gln-tRNA(Gln) + 9 Gly-tRNA(Gly) + 11 Lys-tRNA(Lys) + 8 Phe-tRNA(Phe) + 8 Pro-tRNA(Pro) + 10 Ser-tRNA(Ser) + 12 Thr-tRNA(Thr) + 8 Asp-tRNA(Asp) + 6 s_0428 + 8 s_0748 => 586 H+ + 293 ADP + 586 phosphate + 293 GDP + 10 tRNA(Val), cytoplasmic + 7 tRNA(Ile), cytoplasmic + 13 tRNA(Leu), cytoplasmic + 2 tRNA(Trp), cytoplasmic + 3 tRNA(Met), cytoplasmic + 2 tRNA(Cys), cytoplasmic + 4 tRNA(His), cytoplasmic + 7 tRNA(Tyr), cytoplasmic + 8 tRNA(Ala), cytoplasmic + 7 tRNA(Asn), cytoplasmic + 3 tRNA(Gln), cytoplasmic + 9 tRNA(Gly), cytoplasmic + 11 tRNA(Lys), cytoplasmic + 8 tRNA(Phe), cytoplasmic + 8 tRNA(Pro), cytoplasmic + 10 tRNA(Ser), cytoplasmic + 12 tRNA(Thr), cytoplasmic + 8 tRNA(Asp), cytoplasmic + KLMA 60206 peptide + 6 s_1583 + 8 s_1591 in the cytoplasm. r_KLMA_60206_peptide_translation, no gene assigned.
- 1005 ATP + 2010 H2O + 1005 GTP + 47 Val-tRNA(Val) + 37 Ile-tRNA(Ile) + 38 Leu-tRNA(Leu) + 2 Trp-tRNA(Trp) + 14 Met-tRNA(Met) + 6 Cys-tRNA(Cys) + 6 His-tRNA(His) + 15 Tyr-tRNA(Tyr) + 40 Ala-tRNA(Ala) + 28 Asn-tRNA(Asn) + 11 Gln-tRNA(Gln) + 35 Gly-tRNA(Gly) + 35 Lys-tRNA(Lys) + 14 Phe-tRNA(Phe) + 25 Pro-tRNA(Pro) + 23 Ser-tRNA(Ser) + 42 Thr-tRNA(Thr) + 33 Asp-tRNA(Asp) + 23 s_0428 + 28 s_0748 => 2010 H+ + 1005 ADP + 2010 phosphate + 1005 GDP + 47 tRNA(Val), cytoplasmic + 37 tRNA(Ile), cytoplasmic + 38 tRNA(Leu), cytoplasmic + 2 tRNA(Trp), cytoplasmic + 14 tRNA(Met), cytoplasmic + 6 tRNA(Cys), cytoplasmic + 6 tRNA(His), cytoplasmic + 15 tRNA(Tyr), cytoplasmic + 40 tRNA(Ala), cytoplasmic + 28 tRNA(Asn), cytoplasmic + 11 tRNA(Gln), cytoplasmic + 35 tRNA(Gly), cytoplasmic + 35 tRNA(Lys), cytoplasmic + 14 tRNA(Phe), cytoplasmic + 25 tRNA(Pro), cytoplasmic + 23 tRNA(Ser), cytoplasmic + 42 tRNA(Thr), cytoplasmic + 33 tRNA(Asp), cytoplasmic + KLMA 60219 peptide + 23 s_1583 + 28 s_1591 in the cytoplasm. r_KLMA_60219_peptide_translation, no gene assigned.
- 1149 ATP + 2298 H2O + 1149 GTP + 49 Val-tRNA(Val) + 47 Ile-tRNA(Ile) + 54 Leu-tRNA(Leu) + 15 Trp-tRNA(Trp) + 7 Met-tRNA(Met) + 15 Cys-tRNA(Cys) + 10 His-tRNA(His) + 27 Tyr-tRNA(Tyr) + 48 Ala-tRNA(Ala) + 24 Asn-tRNA(Asn) + 12 Gln-tRNA(Gln) + 50 Gly-tRNA(Gly) + 22 Lys-tRNA(Lys) + 34 Phe-tRNA(Phe) + 22 Pro-tRNA(Pro) + 46 Ser-tRNA(Ser) + 32 Thr-tRNA(Thr) + 18 Asp-tRNA(Asp) + 21 s_0428 + 21 s_0748 => 2298 H+ + 1149 ADP + 2298 phosphate + 1149 GDP + 49 tRNA(Val), cytoplasmic + 47 tRNA(Ile), cytoplasmic + 54 tRNA(Leu), cytoplasmic + 15 tRNA(Trp), cytoplasmic + 7 tRNA(Met), cytoplasmic + 15 tRNA(Cys), cytoplasmic + 10 tRNA(His), cytoplasmic + 27 tRNA(Tyr), cytoplasmic + 48 tRNA(Ala), cytoplasmic + 24 tRNA(Asn), cytoplasmic + 12 tRNA(Gln), cytoplasmic + 50 tRNA(Gly), cytoplasmic + 22 tRNA(Lys), cytoplasmic + 34 tRNA(Phe), cytoplasmic + 22 tRNA(Pro), cytoplasmic + 46 tRNA(Ser), cytoplasmic + 32 tRNA(Thr), cytoplasmic + 18 tRNA(Asp), cytoplasmic + KLMA 60221 peptide + 21 s_1583 + 21 s_1591 in the cytoplasm. r_KLMA_60221_peptide_translation, no gene assigned.
- 871 ATP + 1742 H2O + 871 GTP + 30 Val-tRNA(Val) + 22 Ile-tRNA(Ile) + 40 Leu-tRNA(Leu) + 2 Trp-tRNA(Trp) + 6 Met-tRNA(Met) + 13 Cys-tRNA(Cys) + 16 His-tRNA(His) + 23 Tyr-tRNA(Tyr) + 31 Ala-tRNA(Ala) + 19 Asn-tRNA(Asn) + 13 Gln-tRNA(Gln) + 22 Gly-tRNA(Gly) + 35 Lys-tRNA(Lys) + 30 Phe-tRNA(Phe) + 20 Pro-tRNA(Pro) + 21 Ser-tRNA(Ser) + 29 Thr-tRNA(Thr) + 26 Asp-tRNA(Asp) + 10 s_0428 + 27 s_0748 => 1742 H+ + 871 ADP + 1742 phosphate + 871 GDP + 30 tRNA(Val), cytoplasmic + 22 tRNA(Ile), cytoplasmic + 40 tRNA(Leu), cytoplasmic + 2 tRNA(Trp), cytoplasmic + 6 tRNA(Met), cytoplasmic + 13 tRNA(Cys), cytoplasmic + 16 tRNA(His), cytoplasmic + 23 tRNA(Tyr), cytoplasmic + 31 tRNA(Ala), cytoplasmic + 19 tRNA(Asn), cytoplasmic + 13 tRNA(Gln), cytoplasmic + 22 tRNA(Gly), cytoplasmic + 35 tRNA(Lys), cytoplasmic + 30 tRNA(Phe), cytoplasmic + 20 tRNA(Pro), cytoplasmic + 21 tRNA(Ser), cytoplasmic + 29 tRNA(Thr), cytoplasmic + 26 tRNA(Asp), cytoplasmic + KLMA 60222 peptide + 10 s_1583 + 27 s_1591 in the cytoplasm. r_KLMA_60222_peptide_translation, no gene assigned.
- 1221 ATP + 2442 H2O + 1221 GTP + 54 Val-tRNA(Val) + 34 Ile-tRNA(Ile) + 44 Leu-tRNA(Leu) + 7 Trp-tRNA(Trp) + 10 Met-tRNA(Met) + 8 Cys-tRNA(Cys) + 11 His-tRNA(His) + 18 Tyr-tRNA(Tyr) + 54 Ala-tRNA(Ala) + 28 Asn-tRNA(Asn) + 25 Gln-tRNA(Gln) + 38 Gly-tRNA(Gly) + 34 Lys-tRNA(Lys) + 23 Phe-tRNA(Phe) + 28 Pro-tRNA(Pro) + 50 Ser-tRNA(Ser) + 31 Thr-tRNA(Thr) + 36 Asp-tRNA(Asp) + 33 s_0428 + 44 s_0748 => 2442 H+ + 1221 ADP + 2442 phosphate + 1221 GDP + 54 tRNA(Val), cytoplasmic + 34 tRNA(Ile), cytoplasmic + 44 tRNA(Leu), cytoplasmic + 7 tRNA(Trp), cytoplasmic + 10 tRNA(Met), cytoplasmic + 8 tRNA(Cys), cytoplasmic + 11 tRNA(His), cytoplasmic + 18 tRNA(Tyr), cytoplasmic + 54 tRNA(Ala), cytoplasmic + 28 tRNA(Asn), cytoplasmic + 25 tRNA(Gln), cytoplasmic + 38 tRNA(Gly), cytoplasmic + 34 tRNA(Lys), cytoplasmic + 23 tRNA(Phe), cytoplasmic + 28 tRNA(Pro), cytoplasmic + 50 tRNA(Ser), cytoplasmic + 31 tRNA(Thr), cytoplasmic + 36 tRNA(Asp), cytoplasmic + KLMA 60226 peptide + 33 s_1583 + 44 s_1591 in the cytoplasm. r_KLMA_60226_peptide_translation, no gene assigned.
- 2213 ATP + 4426 H2O + 2213 GTP + 55 Val-tRNA(Val) + 64 Ile-tRNA(Ile) + 94 Leu-tRNA(Leu) + 11 Trp-tRNA(Trp) + 25 Met-tRNA(Met) + 9 Cys-tRNA(Cys) + 29 His-tRNA(His) + 36 Tyr-tRNA(Tyr) + 68 Ala-tRNA(Ala) + 58 Asn-tRNA(Asn) + 38 Gln-tRNA(Gln) + 58 Gly-tRNA(Gly) + 83 Lys-tRNA(Lys) + 52 Phe-tRNA(Phe) + 64 Pro-tRNA(Pro) + 117 Ser-tRNA(Ser) + 65 Thr-tRNA(Thr) + 63 Asp-tRNA(Asp) + 50 s_0428 + 67 s_0748 => 4426 H+ + 2213 ADP + 4426 phosphate + 2213 GDP + 55 tRNA(Val), cytoplasmic + 64 tRNA(Ile), cytoplasmic + 94 tRNA(Leu), cytoplasmic + 11 tRNA(Trp), cytoplasmic + 25 tRNA(Met), cytoplasmic + 9 tRNA(Cys), cytoplasmic + 29 tRNA(His), cytoplasmic + 36 tRNA(Tyr), cytoplasmic + 68 tRNA(Ala), cytoplasmic + 58 tRNA(Asn), cytoplasmic + 38 tRNA(Gln), cytoplasmic + 58 tRNA(Gly), cytoplasmic + 83 tRNA(Lys), cytoplasmic + 52 tRNA(Phe), cytoplasmic + 64 tRNA(Pro), cytoplasmic + 117 tRNA(Ser), cytoplasmic + 65 tRNA(Thr), cytoplasmic + 63 tRNA(Asp), cytoplasmic + KLMA 60227 peptide + 50 s_1583 + 67 s_1591 in the cytoplasm. r_KLMA_60227_peptide_translation, no gene assigned.
- 1113 ATP + 2226 H2O + 1113 GTP + 36 Val-tRNA(Val) + 39 Ile-tRNA(Ile) + 54 Leu-tRNA(Leu) + 9 Trp-tRNA(Trp) + 15 Met-tRNA(Met) + 5 Cys-tRNA(Cys) + 15 His-tRNA(His) + 16 Tyr-tRNA(Tyr) + 43 Ala-tRNA(Ala) + 29 Asn-tRNA(Asn) + 20 Gln-tRNA(Gln) + 29 Gly-tRNA(Gly) + 38 Lys-tRNA(Lys) + 22 Phe-tRNA(Phe) + 30 Pro-tRNA(Pro) + 19 Ser-tRNA(Ser) + 42 Thr-tRNA(Thr) + 31 Asp-tRNA(Asp) + 24 s_0428 + 40 s_0748 => 2226 H+ + 1113 ADP + 2226 phosphate + 1113 GDP + 36 tRNA(Val), cytoplasmic + 39 tRNA(Ile), cytoplasmic + 54 tRNA(Leu), cytoplasmic + 9 tRNA(Trp), cytoplasmic + 15 tRNA(Met), cytoplasmic + 5 tRNA(Cys), cytoplasmic + 15 tRNA(His), cytoplasmic + 16 tRNA(Tyr), cytoplasmic + 43 tRNA(Ala), cytoplasmic + 29 tRNA(Asn), cytoplasmic + 20 tRNA(Gln), cytoplasmic + 29 tRNA(Gly), cytoplasmic + 38 tRNA(Lys), cytoplasmic + 22 tRNA(Phe), cytoplasmic + 30 tRNA(Pro), cytoplasmic + 19 tRNA(Ser), cytoplasmic + 42 tRNA(Thr), cytoplasmic + 31 tRNA(Asp), cytoplasmic + KLMA 60243 peptide + 24 s_1583 + 40 s_1591 in the cytoplasm. r_KLMA_60243_peptide_translation, no gene assigned.
- 1977 ATP + 3954 H2O + 1977 GTP + 52 Val-tRNA(Val) + 51 Ile-tRNA(Ile) + 76 Leu-tRNA(Leu) + 4 Trp-tRNA(Trp) + 10 Met-tRNA(Met) + 7 Cys-tRNA(Cys) + 24 His-tRNA(His) + 49 Tyr-tRNA(Tyr) + 62 Ala-tRNA(Ala) + 47 Asn-tRNA(Asn) + 38 Gln-tRNA(Gln) + 46 Gly-tRNA(Gly) + 91 Lys-tRNA(Lys) + 38 Phe-tRNA(Phe) + 54 Pro-tRNA(Pro) + 71 Ser-tRNA(Ser) + 66 Thr-tRNA(Thr) + 46 Asp-tRNA(Asp) + 69 s_0428 + 87 s_0748 => 3954 H+ + 1977 ADP + 3954 phosphate + 1977 GDP + 52 tRNA(Val), cytoplasmic + 51 tRNA(Ile), cytoplasmic + 76 tRNA(Leu), cytoplasmic + 4 tRNA(Trp), cytoplasmic + 10 tRNA(Met), cytoplasmic + 7 tRNA(Cys), cytoplasmic + 24 tRNA(His), cytoplasmic + 49 tRNA(Tyr), cytoplasmic + 62 tRNA(Ala), cytoplasmic + 47 tRNA(Asn), cytoplasmic + 38 tRNA(Gln), cytoplasmic + 46 tRNA(Gly), cytoplasmic + 91 tRNA(Lys), cytoplasmic + 38 tRNA(Phe), cytoplasmic + 54 tRNA(Pro), cytoplasmic + 71 tRNA(Ser), cytoplasmic + 66 tRNA(Thr), cytoplasmic + 46 tRNA(Asp), cytoplasmic + KLMA 60252 peptide + 69 s_1583 + 87 s_1591 in the cytoplasm. r_KLMA_60252_peptide_translation, no gene assigned.
- 1311 ATP + 2622 H2O + 1311 GTP + 55 Val-tRNA(Val) + 36 Ile-tRNA(Ile) + 72 Leu-tRNA(Leu) + 10 Trp-tRNA(Trp) + 20 Met-tRNA(Met) + 13 Cys-tRNA(Cys) + 7 His-tRNA(His) + 22 Tyr-tRNA(Tyr) + 44 Ala-tRNA(Ala) + 31 Asn-tRNA(Asn) + 21 Gln-tRNA(Gln) + 49 Gly-tRNA(Gly) + 30 Lys-tRNA(Lys) + 37 Phe-tRNA(Phe) + 24 Pro-tRNA(Pro) + 54 Ser-tRNA(Ser) + 50 Thr-tRNA(Thr) + 28 Asp-tRNA(Asp) + 26 s_0428 + 26 s_0748 => 2622 H+ + 1311 ADP + 2622 phosphate + 1311 GDP + 55 tRNA(Val), cytoplasmic + 36 tRNA(Ile), cytoplasmic + 72 tRNA(Leu), cytoplasmic + 10 tRNA(Trp), cytoplasmic + 20 tRNA(Met), cytoplasmic + 13 tRNA(Cys), cytoplasmic + 7 tRNA(His), cytoplasmic + 22 tRNA(Tyr), cytoplasmic + 44 tRNA(Ala), cytoplasmic + 31 tRNA(Asn), cytoplasmic + 21 tRNA(Gln), cytoplasmic + 49 tRNA(Gly), cytoplasmic + 30 tRNA(Lys), cytoplasmic + 37 tRNA(Phe), cytoplasmic + 24 tRNA(Pro), cytoplasmic + 54 tRNA(Ser), cytoplasmic + 50 tRNA(Thr), cytoplasmic + 28 tRNA(Asp), cytoplasmic + KLMA 60256 peptide + 26 s_1583 + 26 s_1591 in the cytoplasm. r_KLMA_60256_peptide_translation, no gene assigned.
- 871 ATP + 1742 H2O + 871 GTP + 20 Val-tRNA(Val) + 32 Ile-tRNA(Ile) + 47 Leu-tRNA(Leu) + 6 Trp-tRNA(Trp) + 12 Met-tRNA(Met) + 8 Cys-tRNA(Cys) + 11 His-tRNA(His) + 18 Tyr-tRNA(Tyr) + 11 Ala-tRNA(Ala) + 23 Asn-tRNA(Asn) + 18 Gln-tRNA(Gln) + 20 Gly-tRNA(Gly) + 33 Lys-tRNA(Lys) + 23 Phe-tRNA(Phe) + 15 Pro-tRNA(Pro) + 49 Ser-tRNA(Ser) + 22 Thr-tRNA(Thr) + 23 Asp-tRNA(Asp) + 22 s_0428 + 22 s_0748 => 1742 H+ + 871 ADP + 1742 phosphate + 871 GDP + 20 tRNA(Val), cytoplasmic + 32 tRNA(Ile), cytoplasmic + 47 tRNA(Leu), cytoplasmic + 6 tRNA(Trp), cytoplasmic + 12 tRNA(Met), cytoplasmic + 8 tRNA(Cys), cytoplasmic + 11 tRNA(His), cytoplasmic + 18 tRNA(Tyr), cytoplasmic + 11 tRNA(Ala), cytoplasmic + 23 tRNA(Asn), cytoplasmic + 18 tRNA(Gln), cytoplasmic + 20 tRNA(Gly), cytoplasmic + 33 tRNA(Lys), cytoplasmic + 23 tRNA(Phe), cytoplasmic + 15 tRNA(Pro), cytoplasmic + 49 tRNA(Ser), cytoplasmic + 22 tRNA(Thr), cytoplasmic + 23 tRNA(Asp), cytoplasmic + KLMA 60260 peptide + 22 s_1583 + 22 s_1591 in the cytoplasm. r_KLMA_60260_peptide_translation, no gene assigned.
- 479 ATP + 958 H2O + 479 GTP + 14 Val-tRNA(Val) + 20 Ile-tRNA(Ile) + 22 Leu-tRNA(Leu) + 3 Trp-tRNA(Trp) + 4 Met-tRNA(Met) + 3 Cys-tRNA(Cys) + 6 His-tRNA(His) + 9 Tyr-tRNA(Tyr) + 17 Ala-tRNA(Ala) + 10 Asn-tRNA(Asn) + Gln-tRNA(Gln) + 10 Gly-tRNA(Gly) + 17 Lys-tRNA(Lys) + 13 Phe-tRNA(Phe) + 7 Pro-tRNA(Pro) + 14 Ser-tRNA(Ser) + 13 Thr-tRNA(Thr) + 24 Asp-tRNA(Asp) + 12 s_0428 + 20 s_0748 => 958 H+ + 479 ADP + 958 phosphate + 479 GDP + 14 tRNA(Val), cytoplasmic + 20 tRNA(Ile), cytoplasmic + 22 tRNA(Leu), cytoplasmic + 3 tRNA(Trp), cytoplasmic + 4 tRNA(Met), cytoplasmic + 3 tRNA(Cys), cytoplasmic + 6 tRNA(His), cytoplasmic + 9 tRNA(Tyr), cytoplasmic + 17 tRNA(Ala), cytoplasmic + 10 tRNA(Asn), cytoplasmic + tRNA(Gln), cytoplasmic + 10 tRNA(Gly), cytoplasmic + 17 tRNA(Lys), cytoplasmic + 13 tRNA(Phe), cytoplasmic + 7 tRNA(Pro), cytoplasmic + 14 tRNA(Ser), cytoplasmic + 13 tRNA(Thr), cytoplasmic + 24 tRNA(Asp), cytoplasmic + KLMA 60261 peptide + 12 s_1583 + 20 s_1591 in the cytoplasm. r_KLMA_60261_peptide_translation, no gene assigned.
- 785 ATP + 1570 H2O + 785 GTP + 33 Val-tRNA(Val) + 29 Ile-tRNA(Ile) + 44 Leu-tRNA(Leu) + 6 Trp-tRNA(Trp) + 13 Met-tRNA(Met) + 5 Cys-tRNA(Cys) + 13 His-tRNA(His) + 17 Tyr-tRNA(Tyr) + 15 Ala-tRNA(Ala) + 16 Asn-tRNA(Asn) + 12 Gln-tRNA(Gln) + 25 Gly-tRNA(Gly) + 15 Lys-tRNA(Lys) + 43 Phe-tRNA(Phe) + 16 Pro-tRNA(Pro) + 30 Ser-tRNA(Ser) + 20 Thr-tRNA(Thr) + 10 Asp-tRNA(Asp) + 9 s_0428 + 21 s_0748 => 1570 H+ + 785 ADP + 1570 phosphate + 785 GDP + 33 tRNA(Val), cytoplasmic + 29 tRNA(Ile), cytoplasmic + 44 tRNA(Leu), cytoplasmic + 6 tRNA(Trp), cytoplasmic + 13 tRNA(Met), cytoplasmic + 5 tRNA(Cys), cytoplasmic + 13 tRNA(His), cytoplasmic + 17 tRNA(Tyr), cytoplasmic + 15 tRNA(Ala), cytoplasmic + 16 tRNA(Asn), cytoplasmic + 12 tRNA(Gln), cytoplasmic + 25 tRNA(Gly), cytoplasmic + 15 tRNA(Lys), cytoplasmic + 43 tRNA(Phe), cytoplasmic + 16 tRNA(Pro), cytoplasmic + 30 tRNA(Ser), cytoplasmic + 20 tRNA(Thr), cytoplasmic + 10 tRNA(Asp), cytoplasmic + KLMA 60263 peptide + 9 s_1583 + 21 s_1591 in the cytoplasm. r_KLMA_60263_peptide_translation, no gene assigned.
- 763 ATP + 1526 H2O + 763 GTP + 32 Val-tRNA(Val) + 24 Ile-tRNA(Ile) + 32 Leu-tRNA(Leu) + 6 Trp-tRNA(Trp) + 7 Met-tRNA(Met) + 3 Cys-tRNA(Cys) + 3 His-tRNA(His) + 11 Tyr-tRNA(Tyr) + 23 Ala-tRNA(Ala) + 24 Asn-tRNA(Asn) + 12 Gln-tRNA(Gln) + 27 Gly-tRNA(Gly) + 34 Lys-tRNA(Lys) + 10 Phe-tRNA(Phe) + 17 Pro-tRNA(Pro) + 36 Ser-tRNA(Ser) + 23 Thr-tRNA(Thr) + 21 Asp-tRNA(Asp) + 14 s_0428 + 22 s_0748 => 1526 H+ + 763 ADP + 1526 phosphate + 763 GDP + 32 tRNA(Val), cytoplasmic + 24 tRNA(Ile), cytoplasmic + 32 tRNA(Leu), cytoplasmic + 6 tRNA(Trp), cytoplasmic + 7 tRNA(Met), cytoplasmic + 3 tRNA(Cys), cytoplasmic + 3 tRNA(His), cytoplasmic + 11 tRNA(Tyr), cytoplasmic + 23 tRNA(Ala), cytoplasmic + 24 tRNA(Asn), cytoplasmic + 12 tRNA(Gln), cytoplasmic + 27 tRNA(Gly), cytoplasmic + 34 tRNA(Lys), cytoplasmic + 10 tRNA(Phe), cytoplasmic + 17 tRNA(Pro), cytoplasmic + 36 tRNA(Ser), cytoplasmic + 23 tRNA(Thr), cytoplasmic + 21 tRNA(Asp), cytoplasmic + KLMA 60271 peptide + 14 s_1583 + 22 s_1591 in the cytoplasm. r_KLMA_60271_peptide_translation, no gene assigned.
- 897 ATP + 1794 H2O + 897 GTP + 31 Val-tRNA(Val) + 36 Ile-tRNA(Ile) + 50 Leu-tRNA(Leu) + 5 Trp-tRNA(Trp) + 10 Met-tRNA(Met) + 11 Cys-tRNA(Cys) + 11 His-tRNA(His) + 19 Tyr-tRNA(Tyr) + 26 Ala-tRNA(Ala) + 20 Asn-tRNA(Asn) + 11 Gln-tRNA(Gln) + 25 Gly-tRNA(Gly) + 31 Lys-tRNA(Lys) + 39 Phe-tRNA(Phe) + 16 Pro-tRNA(Pro) + 27 Ser-tRNA(Ser) + 32 Thr-tRNA(Thr) + 16 Asp-tRNA(Asp) + 14 s_0428 + 18 s_0748 => 1794 H+ + 897 ADP + 1794 phosphate + 897 GDP + 31 tRNA(Val), cytoplasmic + 36 tRNA(Ile), cytoplasmic + 50 tRNA(Leu), cytoplasmic + 5 tRNA(Trp), cytoplasmic + 10 tRNA(Met), cytoplasmic + 11 tRNA(Cys), cytoplasmic + 11 tRNA(His), cytoplasmic + 19 tRNA(Tyr), cytoplasmic + 26 tRNA(Ala), cytoplasmic + 20 tRNA(Asn), cytoplasmic + 11 tRNA(Gln), cytoplasmic + 25 tRNA(Gly), cytoplasmic + 31 tRNA(Lys), cytoplasmic + 39 tRNA(Phe), cytoplasmic + 16 tRNA(Pro), cytoplasmic + 27 tRNA(Ser), cytoplasmic + 32 tRNA(Thr), cytoplasmic + 16 tRNA(Asp), cytoplasmic + KLMA 60275 peptide + 14 s_1583 + 18 s_1591 in the cytoplasm. r_KLMA_60275_peptide_translation, no gene assigned.
- 729 ATP + 1458 H2O + 729 GTP + 33 Val-tRNA(Val) + 27 Ile-tRNA(Ile) + 27 Leu-tRNA(Leu) + 3 Trp-tRNA(Trp) + 4 Met-tRNA(Met) + 5 Cys-tRNA(Cys) + 7 His-tRNA(His) + 8 Tyr-tRNA(Tyr) + 26 Ala-tRNA(Ala) + 23 Asn-tRNA(Asn) + 12 Gln-tRNA(Gln) + 31 Gly-tRNA(Gly) + 22 Lys-tRNA(Lys) + 13 Phe-tRNA(Phe) + 11 Pro-tRNA(Pro) + 29 Ser-tRNA(Ser) + 23 Thr-tRNA(Thr) + 26 Asp-tRNA(Asp) + 12 s_0428 + 22 s_0748 => 1458 H+ + 729 ADP + 1458 phosphate + 729 GDP + 33 tRNA(Val), cytoplasmic + 27 tRNA(Ile), cytoplasmic + 27 tRNA(Leu), cytoplasmic + 3 tRNA(Trp), cytoplasmic + 4 tRNA(Met), cytoplasmic + 5 tRNA(Cys), cytoplasmic + 7 tRNA(His), cytoplasmic + 8 tRNA(Tyr), cytoplasmic + 26 tRNA(Ala), cytoplasmic + 23 tRNA(Asn), cytoplasmic + 12 tRNA(Gln), cytoplasmic + 31 tRNA(Gly), cytoplasmic + 22 tRNA(Lys), cytoplasmic + 13 tRNA(Phe), cytoplasmic + 11 tRNA(Pro), cytoplasmic + 29 tRNA(Ser), cytoplasmic + 23 tRNA(Thr), cytoplasmic + 26 tRNA(Asp), cytoplasmic + KLMA 60279 peptide + 12 s_1583 + 22 s_1591 in the cytoplasm. r_KLMA_60279_peptide_translation, no gene assigned.
- 773 ATP + 1546 H2O + 773 GTP + 23 Val-tRNA(Val) + 34 Ile-tRNA(Ile) + 37 Leu-tRNA(Leu) + 5 Trp-tRNA(Trp) + 7 Met-tRNA(Met) + 11 Cys-tRNA(Cys) + 9 His-tRNA(His) + 14 Tyr-tRNA(Tyr) + 19 Ala-tRNA(Ala) + 19 Asn-tRNA(Asn) + 11 Gln-tRNA(Gln) + 19 Gly-tRNA(Gly) + 21 Lys-tRNA(Lys) + 23 Phe-tRNA(Phe) + 17 Pro-tRNA(Pro) + 32 Ser-tRNA(Ser) + 20 Thr-tRNA(Thr) + 22 Asp-tRNA(Asp) + 15 s_0428 + 28 s_0748 => 1546 H+ + 773 ADP + 1546 phosphate + 773 GDP + 23 tRNA(Val), cytoplasmic + 34 tRNA(Ile), cytoplasmic + 37 tRNA(Leu), cytoplasmic + 5 tRNA(Trp), cytoplasmic + 7 tRNA(Met), cytoplasmic + 11 tRNA(Cys), cytoplasmic + 9 tRNA(His), cytoplasmic + 14 tRNA(Tyr), cytoplasmic + 19 tRNA(Ala), cytoplasmic + 19 tRNA(Asn), cytoplasmic + 11 tRNA(Gln), cytoplasmic + 19 tRNA(Gly), cytoplasmic + 21 tRNA(Lys), cytoplasmic + 23 tRNA(Phe), cytoplasmic + 17 tRNA(Pro), cytoplasmic + 32 tRNA(Ser), cytoplasmic + 20 tRNA(Thr), cytoplasmic + 22 tRNA(Asp), cytoplasmic + KLMA 60281 peptide + 15 s_1583 + 28 s_1591 in the cytoplasm. r_KLMA_60281_peptide_translation, no gene assigned.
- 1191 ATP + 2382 H2O + 1191 GTP + 35 Val-tRNA(Val) + 44 Ile-tRNA(Ile) + 45 Leu-tRNA(Leu) + 6 Trp-tRNA(Trp) + 13 Met-tRNA(Met) + 11 Cys-tRNA(Cys) + 16 His-tRNA(His) + 24 Tyr-tRNA(Tyr) + 30 Ala-tRNA(Ala) + 31 Asn-tRNA(Asn) + 16 Gln-tRNA(Gln) + 36 Gly-tRNA(Gly) + 51 Lys-tRNA(Lys) + 15 Phe-tRNA(Phe) + 36 Pro-tRNA(Pro) + 34 Ser-tRNA(Ser) + 33 Thr-tRNA(Thr) + 42 Asp-tRNA(Asp) + 33 s_0428 + 44 s_0748 => 2382 H+ + 1191 ADP + 2382 phosphate + 1191 GDP + 35 tRNA(Val), cytoplasmic + 44 tRNA(Ile), cytoplasmic + 45 tRNA(Leu), cytoplasmic + 6 tRNA(Trp), cytoplasmic + 13 tRNA(Met), cytoplasmic + 11 tRNA(Cys), cytoplasmic + 16 tRNA(His), cytoplasmic + 24 tRNA(Tyr), cytoplasmic + 30 tRNA(Ala), cytoplasmic + 31 tRNA(Asn), cytoplasmic + 16 tRNA(Gln), cytoplasmic + 36 tRNA(Gly), cytoplasmic + 51 tRNA(Lys), cytoplasmic + 15 tRNA(Phe), cytoplasmic + 36 tRNA(Pro), cytoplasmic + 34 tRNA(Ser), cytoplasmic + 33 tRNA(Thr), cytoplasmic + 42 tRNA(Asp), cytoplasmic + KLMA 60282 peptide + 33 s_1583 + 44 s_1591 in the cytoplasm. r_KLMA_60282_peptide_translation, no gene assigned.
- 2133 ATP + 4266 H2O + 2133 GTP + 54 Val-tRNA(Val) + 65 Ile-tRNA(Ile) + 109 Leu-tRNA(Leu) + 16 Trp-tRNA(Trp) + 17 Met-tRNA(Met) + 6 Cys-tRNA(Cys) + 18 His-tRNA(His) + 44 Tyr-tRNA(Tyr) + 47 Ala-tRNA(Ala) + 50 Asn-tRNA(Asn) + 58 Gln-tRNA(Gln) + 52 Gly-tRNA(Gly) + 108 Lys-tRNA(Lys) + 40 Phe-tRNA(Phe) + 31 Pro-tRNA(Pro) + 66 Ser-tRNA(Ser) + 53 Thr-tRNA(Thr) + 80 Asp-tRNA(Asp) + 59 s_0428 + 93 s_0748 => 4266 H+ + 2133 ADP + 4266 phosphate + 2133 GDP + 54 tRNA(Val), cytoplasmic + 65 tRNA(Ile), cytoplasmic + 109 tRNA(Leu), cytoplasmic + 16 tRNA(Trp), cytoplasmic + 17 tRNA(Met), cytoplasmic + 6 tRNA(Cys), cytoplasmic + 18 tRNA(His), cytoplasmic + 44 tRNA(Tyr), cytoplasmic + 47 tRNA(Ala), cytoplasmic + 50 tRNA(Asn), cytoplasmic + 58 tRNA(Gln), cytoplasmic + 52 tRNA(Gly), cytoplasmic + 108 tRNA(Lys), cytoplasmic + 40 tRNA(Phe), cytoplasmic + 31 tRNA(Pro), cytoplasmic + 66 tRNA(Ser), cytoplasmic + 53 tRNA(Thr), cytoplasmic + 80 tRNA(Asp), cytoplasmic + KLMA 60284 peptide + 59 s_1583 + 93 s_1591 in the cytoplasm. r_KLMA_60284_peptide_translation, no gene assigned.
- 821 ATP + 1642 H2O + 821 GTP + 31 Val-tRNA(Val) + 24 Ile-tRNA(Ile) + 28 Leu-tRNA(Leu) + 3 Trp-tRNA(Trp) + 7 Met-tRNA(Met) + 8 Cys-tRNA(Cys) + 8 His-tRNA(His) + 15 Tyr-tRNA(Tyr) + 31 Ala-tRNA(Ala) + 18 Asn-tRNA(Asn) + 15 Gln-tRNA(Gln) + 28 Gly-tRNA(Gly) + 21 Lys-tRNA(Lys) + 23 Phe-tRNA(Phe) + 27 Pro-tRNA(Pro) + 38 Ser-tRNA(Ser) + 28 Thr-tRNA(Thr) + 20 Asp-tRNA(Asp) + 15 s_0428 + 22 s_0748 => 1642 H+ + 821 ADP + 1642 phosphate + 821 GDP + 31 tRNA(Val), cytoplasmic + 24 tRNA(Ile), cytoplasmic + 28 tRNA(Leu), cytoplasmic + 3 tRNA(Trp), cytoplasmic + 7 tRNA(Met), cytoplasmic + 8 tRNA(Cys), cytoplasmic + 8 tRNA(His), cytoplasmic + 15 tRNA(Tyr), cytoplasmic + 31 tRNA(Ala), cytoplasmic + 18 tRNA(Asn), cytoplasmic + 15 tRNA(Gln), cytoplasmic + 28 tRNA(Gly), cytoplasmic + 21 tRNA(Lys), cytoplasmic + 23 tRNA(Phe), cytoplasmic + 27 tRNA(Pro), cytoplasmic + 38 tRNA(Ser), cytoplasmic + 28 tRNA(Thr), cytoplasmic + 20 tRNA(Asp), cytoplasmic + KLMA 60286 peptide + 15 s_1583 + 22 s_1591 in the cytoplasm. r_KLMA_60286_peptide_translation, no gene assigned.
- 365 ATP + 730 H2O + 365 GTP + 8 Val-tRNA(Val) + 17 Ile-tRNA(Ile) + 21 Leu-tRNA(Leu) + 4 Trp-tRNA(Trp) + 4 Met-tRNA(Met) + Cys-tRNA(Cys) + 4 His-tRNA(His) + 11 Tyr-tRNA(Tyr) + 14 Ala-tRNA(Ala) + 5 Asn-tRNA(Asn) + Gln-tRNA(Gln) + 12 Gly-tRNA(Gly) + 9 Lys-tRNA(Lys) + 8 Phe-tRNA(Phe) + 14 Pro-tRNA(Pro) + 16 Ser-tRNA(Ser) + 11 Thr-tRNA(Thr) + 7 Asp-tRNA(Asp) + 9 s_0428 + 6 s_0748 => 730 H+ + 365 ADP + 730 phosphate + 365 GDP + 8 tRNA(Val), cytoplasmic + 17 tRNA(Ile), cytoplasmic + 21 tRNA(Leu), cytoplasmic + 4 tRNA(Trp), cytoplasmic + 4 tRNA(Met), cytoplasmic + tRNA(Cys), cytoplasmic + 4 tRNA(His), cytoplasmic + 11 tRNA(Tyr), cytoplasmic + 14 tRNA(Ala), cytoplasmic + 5 tRNA(Asn), cytoplasmic + tRNA(Gln), cytoplasmic + 12 tRNA(Gly), cytoplasmic + 9 tRNA(Lys), cytoplasmic + 8 tRNA(Phe), cytoplasmic + 14 tRNA(Pro), cytoplasmic + 16 tRNA(Ser), cytoplasmic + 11 tRNA(Thr), cytoplasmic + 7 tRNA(Asp), cytoplasmic + KLMA 60294 peptide + 9 s_1583 + 6 s_1591 in the cytoplasm. r_KLMA_60294_peptide_translation, no gene assigned.
- 1001 ATP + 2002 H2O + 1001 GTP + 28 Val-tRNA(Val) + 30 Ile-tRNA(Ile) + 45 Leu-tRNA(Leu) + 6 Trp-tRNA(Trp) + 16 Met-tRNA(Met) + Cys-tRNA(Cys) + 12 His-tRNA(His) + 15 Tyr-tRNA(Tyr) + 24 Ala-tRNA(Ala) + 20 Asn-tRNA(Asn) + 22 Gln-tRNA(Gln) + 29 Gly-tRNA(Gly) + 49 Lys-tRNA(Lys) + 27 Phe-tRNA(Phe) + 19 Pro-tRNA(Pro) + 31 Ser-tRNA(Ser) + 30 Thr-tRNA(Thr) + 40 Asp-tRNA(Asp) + 18 s_0428 + 38 s_0748 => 2002 H+ + 1001 ADP + 2002 phosphate + 1001 GDP + 28 tRNA(Val), cytoplasmic + 30 tRNA(Ile), cytoplasmic + 45 tRNA(Leu), cytoplasmic + 6 tRNA(Trp), cytoplasmic + 16 tRNA(Met), cytoplasmic + tRNA(Cys), cytoplasmic + 12 tRNA(His), cytoplasmic + 15 tRNA(Tyr), cytoplasmic + 24 tRNA(Ala), cytoplasmic + 20 tRNA(Asn), cytoplasmic + 22 tRNA(Gln), cytoplasmic + 29 tRNA(Gly), cytoplasmic + 49 tRNA(Lys), cytoplasmic + 27 tRNA(Phe), cytoplasmic + 19 tRNA(Pro), cytoplasmic + 31 tRNA(Ser), cytoplasmic + 30 tRNA(Thr), cytoplasmic + 40 tRNA(Asp), cytoplasmic + KLMA 60301 peptide + 18 s_1583 + 38 s_1591 in the cytoplasm. r_KLMA_60301_peptide_translation, no gene assigned.